Nucleotide Salvage Pathway in an organism or community that the file does not name
Subsystem of SRR9222247.asm1 (Gibbons-Lab/2021_microbiome_course_data), a genome-scale metabolic model of an organism or community that the file does not name. It holds 121 reactions and 60 genes.
The model file names no subsystems; reactions are grouped by the subsystem or pathway that their identifiers have in BiGG, VMH, KEGG or MetaCyc, so a group may be only a fragment of its pathway.

1. 2',3'-cyclic-nucleotide phosphodiesterase (UMP) (periplasm), EC 3.1.4.16
   2',3'-Cyclic UMP + H2O => 3 UMP + H+  (periplasm)
   Genes: k79_42_34

2. 3'-nucleotidase (UMP) (periplasm), EC 3.1.3.6
   3 UMP + H2O => Phosphate + Uridine  (periplasm)
   Genes: k79_42_34 or k79_78_72

3. 2',3'-cyclic-nucleotide phosphodiesterase (CMP) (periplasm), EC 3.1.4.16
   2',3'-Cyclic CMP + H2O => 3 CMP + H+  (periplasm)
   Genes: k79_42_34

4. 3'-nucleotidase (CMP) (periplasm), EC 3.1.3.6
   3 CMP + H2O => Cytidine + Phosphate  (periplasm)
   Genes: k79_105_48 or k79_42_34 or k79_78_72

5. 2',3'-cyclic-nucleotide phosphodiesterase (AMP) (periplasm), EC 3.1.4.16
   2',3'-Cyclic AMP + H2O => 3 AMP + H+  (periplasm)
   Genes: k79_42_34

6. 3'-nucleotidase (AMP) (periplasm), EC 3.1.3.6
   3 AMP + H2O => Adenosine + Phosphate  (periplasm)
   Genes: k79_105_48 or k79_42_34 or k79_78_72

7. 2',3'-cyclic-nucleotide phosphodiesterase (GMP) (periplasm), EC 3.1.4.16
   2',3'-Cyclic GMP + H2O => Guanosine 3 phosphate + H+  (periplasm)
   Genes: k79_42_34

8. 3'-nucleotidase (GMP) (periplasm), EC 3.1.3.6
   Guanosine 3 phosphate + H2O => Guanosine + Phosphate  (periplasm)
   Genes: k79_42_34 or k79_78_72

9. Adenylate kinase, EC 2.7.4.3
   AMP + ATP <=> 2 ADP  (cytosol)
   Genes: k79_75_56

10. Adentylate kinase (GTP), EC 2.7.4.10, 2.7.4.4
   AMP + GTP <=> ADP + GDP  (cytosol)
   Genes: k79_63_10 or k79_75_56

11. Adenylate cyclase, EC 4.6.1.1
   ATP => CAMP + Diphosphate  (cytosol)
   Genes: k79_93_67

12. 3',5'-cyclic-nucleotide phosphodiesterase, EC 3.1.4.17, 3.1.4.53
   CAMP + H2O => AMP + H+  (cytosol)
   Genes: k79_86_25 or k79_92_61

13. ADPribose diphosphatase, EC 3.6.1.13
   ADPribose + H2O => AMP + 2 H+ + Alpha-D-Ribose 5-phosphate  (cytosol)
   Genes: k79_42_71 or k79_56_75 or k79_75_81

14. Ap4A synthetase, EC 2.7.7
   2 ATP + H+ => P1,P4-Bis(5'-adenosyl) tetraphosphate + Diphosphate  (cytosol)
   Genes: k79_34_18

15. Ap4A hydrolase, EC 3.6.1.41
   P1,P4-Bis(5'-adenosyl) tetraphosphate + H2O => 2 ADP + 2 H+  (cytosol)

16. ATP amine hydrolysis (spontaneous), EC 3.5.4.17, 3.5.4.18
   ATP + H2O + H+ => ITP + Ammonium  (cytosol)
   Genes: none (spontaneous)

17. Adentylate kinase (ITP)
   AMP + ITP <=> ADP + IDP  (cytosol)
   Genes: k79_75_56

18. Nucleoside-triphosphatase (ITP), EC 3.6.1.5
   H2O + ITP => H+ + IDP + Phosphate  (cytosol)
   Genes: k79_78_5

19. Nucleoside triphosphate pyrophosphorylase (itp), EC 3.6.1.-, 3.6.1.8, 3.6.1.9
   H2O + ITP => H+ + IMP + Diphosphate  (cytosol)
   Genes: k79_64_112

20. 5'-nucleotidase (IMP), EC 3.1.3.5, 3.1.3.99
   H2O + IMP => Inosine + Phosphate  (cytosol)
   Genes: k79_105_48 or k79_63_118 or k79_8_10

21. Purine-nucleoside phosphorylase (Inosine), EC 2.4.2.1, 2.4.2.15
   Inosine + Phosphate <=> Hypoxanthine + Alpha-D-Ribose 1-phosphate  (cytosol)
   Genes: k79_63_61

22. Hypoxanthine phosphoribosyltransferase (Hypoxanthine), EC 2.4.2.8
   Hypoxanthine + 5-Phospho-alpha-D-ribose 1-diphosphate => IMP + Diphosphate  (cytosol)
   Genes: k79_43_2 or k79_75_97

23. Purine-nucleoside phosphorylase (Deoxyinosine), EC 2.4.2.1, 2.4.2.4
   Deoxyinosine + Phosphate <=> 2-Deoxy-D-ribose 1-phosphate + Hypoxanthine  (cytosol)
   Genes: k79_63_61

24. Deoxyuridine phosphorylase, EC 2.4.2.1, 2.4.2.2, 2.4.2.3, 2.4.2.4
   Deoxyuridine + Phosphate <=> 2-Deoxy-D-ribose 1-phosphate + Uracil  (cytosol)
   Genes: k79_63_48 or k79_63_61

25. Purine-nucleoside phosphorylase (Deoxyadenosine), EC 2.4.2.1
   Deoxyadenosine + Phosphate <=> 2-Deoxy-D-ribose 1-phosphate + Adenine  (cytosol)
   Genes: k79_63_61

26. Purine-nucleoside phosphorylase (Deoxyguanosine), EC 2.4.2.1, 2.4.2.4
   Deoxyguanosine + Phosphate <=> 2-Deoxy-D-ribose 1-phosphate + Guanine  (cytosol)
   Genes: k79_63_61

27. Thymidine phosphorylase, EC 2.4.2.2, 2.4.2.4
   Phosphate + Thymidine <=> 2-Deoxy-D-ribose 1-phosphate + Thymine  (cytosol)
   Genes: k79_63_48

28. Guanine deaminase, EC 3.5.4.3
   Guanine + H2O + H+ => Ammonium + Xanthine  (cytosol)
   Genes: k79_46_27 or k79_56_7 or k79_6_8

29. Purine-nucleoside phosphorylase (Xanthosine), EC 2.4.2.-, 2.4.2.1
   Phosphate + Xanthosine <=> Alpha-D-Ribose 1-phosphate + Xanthine  (cytosol)
   Genes: k79_63_61

30. Purine-nucleoside phosphorylase (Adenosine), EC 2.4.2.1
   Adenosine + Phosphate <=> Adenine + Alpha-D-Ribose 1-phosphate  (cytosol)
   Genes: k79_63_61

31. Adenine deaminase, EC 3.5.4.2
   Adenine + H2O + H+ => Hypoxanthine + Ammonium  (cytosol)
   Genes: k79_46_26 or k79_65_34

32. Adenine phosphoribosyltransferase, EC 2.4.2.7, 2.4.2.8
   Adenine + 5-Phospho-alpha-D-ribose 1-diphosphate => AMP + Diphosphate  (cytosol)
   Genes: k79_43_2 or k79_63_92 or k79_92_37 or k79_99_6

33. Purine-nucleoside phosphorylase (Guanosine), EC 2.4.2.1, 2.4.2.15
   Guanosine + Phosphate <=> Guanine + Alpha-D-Ribose 1-phosphate  (cytosol)
   Genes: k79_63_61

34. Guanine phosphoribosyltransferase, EC 2.4.2.22, 2.4.2.7, 2.4.2.8
   Guanine + 5-Phospho-alpha-D-ribose 1-diphosphate => GMP + Diphosphate  (cytosol)
   Genes: k79_43_2 or k79_63_92 or k79_75_97 or k79_92_37

35. Guanylate kinase (GMP:ATP), EC 2.7.4.8
   ATP + GMP <=> ADP + GDP  (cytosol)
   Genes: k79_63_10

36. 5'-nucleotidase (GMP), EC 3.1.3.5
   GMP + H2O => Guanosine + Phosphate  (cytosol)
   Genes: k79_105_48 or k79_42_34 or k79_8_10

37. Pyrimidine-nucleoside phosphorylase (uracil), EC 2.4.2.2, 2.4.2.3
   Phosphate + Uridine <=> Alpha-D-Ribose 1-phosphate + Uracil  (cytosol)
   Genes: k79_63_48

38. Uracil phosphoribosyltransferase, EC 2.4.2.9
   5-Phospho-alpha-D-ribose 1-diphosphate + Uracil => Diphosphate + UMP  (cytosol)
   Genes: k79_115_6 or k79_75_97

39. 5'-nucleotidase (UMP), EC 3.1.3.5
   H2O + UMP => Phosphate + Uridine  (cytosol)
   Genes: k79_105_48 or k79_42_34 or k79_8_10

40. Uridine kinase  ATPUridine, EC 2.7.1.213, 2.7.1.48
   ATP + Uridine => ADP + H+ + UMP  (cytosol)
   Genes: k79_106_19

41. UMP kinase, EC 2.7.4.14, 2.7.4.22, 2.7.4.4
   ATP + UMP <=> ADP + UDP  (cytosol)
   Genes: k79_3_15 or k79_63_30 or (k79_3_15 and k79_63_30)

42. Uridine kinase (GTP:Uridine), EC 2.7.1.48
   GTP + Uridine => GDP + H+ + UMP  (cytosol)
   Genes: k79_106_19

43. Xanthine phosphoribosyltransferase, EC 2.4.2.22, 2.4.2.8
   5-Phospho-alpha-D-ribose 1-diphosphate + Xanthine => Diphosphate + Xanthosine 5'-phosphate  (cytosol)
   Genes: k79_43_2 or k79_75_97 or k79_99_6

44. 5'-nucleotidase (XMP), EC 3.1.3.5
   H2O + Xanthosine 5'-phosphate => Phosphate + Xanthosine  (cytosol)
   Genes: k79_105_48 or k79_42_34 or k79_8_10

45. Cytosine deaminase, EC 3.5.4.1
   Cytosine + H2O + H+ => Ammonium + Uracil  (cytosol)
   Genes: k79_6_8

46. Cytidylate kinase (CMP), EC 2.7.4.14, 2.7.4.25
   ATP + CMP <=> ADP + CDP  (cytosol)
   Genes: k79_63_30

47. Nucleoside-diphosphate kinase (ATP:CDP), EC 2.7.4.6
   ATP + CDP <=> ADP + CTP  (cytosol)
   Genes: k79_71_83 or k79_75_56

48. Nucleoside-triphosphatase (CTP), EC 3.6.1.15, 3.6.1.5
   CTP + H2O => CDP + H+ + Phosphate  (cytosol)
   Genes: k79_64_111 or k79_78_5

49. Pyruvate kinase(4), EC 2.7.1.40
   CDP + H+ + Phosphoenolpyruvate => CTP + Pyruvate  (cytosol)
   Genes: k79_71_83

50. Nucleoside triphosphate pyrophosphorylase (ctp), EC 3.6.1.65, 3.6.1.8, 3.6.1.9
   CTP + H2O => CMP + H+ + Diphosphate  (cytosol)
   Genes: k79_56_75

51. Ribonucleoside triphosphate reductase  CTP, EC 1.17.4.2
   CTP + Reduced thioredoxin => DCTP + H2O + Oxidized thioredoxin  (cytosol)
   Genes: k79_104_9 or k79_46_87 or k79_75_166 or (k79_46_87 and k79_46_94)

52. DCTP deaminase, EC 3.5.4.13
   DCTP + H2O + H+ => DUTP + Ammonium  (cytosol)
   Genes: k79_6_8

53. DUTP diphosphatase, EC 3.6.1.-, 3.6.1.23, 3.6.1.9
   DUTP + H2O => DUMP + H+ + Diphosphate  (cytosol)
   Genes: k79_56_75

54. 5'-nucleotidase (dUMP), EC 3.1.3.5, 3.1.3.89
   DUMP + H2O => Deoxyuridine + Phosphate  (cytosol)
   Genes: k79_105_48 or k79_42_34

55. Deoxyuridine kinase (ATP:Deoxyuridine), EC 2.7.1.145, 2.7.1.21
   ATP + Deoxyuridine => ADP + DUMP + H+  (cytosol)
   Genes: k79_92_64

56. Thymidylate synthase, EC 2.1.1.45
   DUMP + 5,10-Methylenetetrahydrofolate => 7,8-Dihydrofolate + DTMP  (cytosol)
   Genes: k79_63_54

57. DTMP kinase, EC 2.7.4.12, 2.7.4.13, 2.7.4.9
   ATP + DTMP <=> ADP + DTDP  (cytosol)
   Genes: k79_31_10

58. Nucleoside-diphosphate kinase (ATP:dTDP), EC 2.7.4.6
   ATP + DTDP <=> ADP + DTTP  (cytosol)
   Genes: k79_75_56

59. Nucleoside triphosphate pyrophosphorylase (dttp), EC 3.6.1.19, 3.6.1.9
   DTTP + H2O => DTMP + H+ + Diphosphate  (cytosol)
   Genes: k79_56_75 or k79_99_59

60. 5'-nucleotidase (dTMP), EC 3.1.3.35, 3.1.3.5, 3.1.3.89
   DTMP + H2O => Phosphate + Thymidine  (cytosol)
   Genes: k79_105_48 or k79_42_34

61. Thymidine kinase (ATP:thymidine), EC 2.7.1.145, 2.7.1.21
   ATP + Thymidine => ADP + DTMP + H+  (cytosol)
   Genes: k79_92_64

62. Uridylate kinase (dUMP), EC 2.7.4.13, 2.7.4.4, 2.7.4.9
   ATP + DUMP <=> ADP + DUDP  (cytosol)
   Genes: k79_31_10 or k79_3_15 or k79_63_30

63. Nucleoside-diphosphate kinase (ATP:dUDP), EC 2.7.4.6
   ATP + DUDP <=> ADP + DUTP  (cytosol)
   Genes: k79_75_56

64. Nucleoside-diphosphate kinase (ATP:dCDP), EC 2.7.4.6
   ATP + DCDP <=> ADP + DCTP  (cytosol)
   Genes: k79_75_56

65. Nucleoside triphosphate pyrophosphorylase (dctp), EC 3.6.1.12, 3.6.1.65, 3.6.1.9
   DCTP + H2O => DCMP + H+ + Diphosphate  (cytosol)
   Genes: k79_56_75

66. Cytidylate kinase (dCMP), EC 2.7.4.13, 2.7.4.14, 2.7.4.25
   ATP + DCMP <=> ADP + DCDP  (cytosol)
   Genes: k79_63_30

67. 5'-nucleotidase (dCMP), EC 3.1.3.5, 3.1.3.89
   DCMP + H2O => Deoxycytidine + Phosphate  (cytosol)
   Genes: k79_105_48 or k79_42_34

68. Deoxycytidine deaminase, EC 3.5.4.5
   Deoxycytidine + H2O + H+ => Deoxyuridine + Ammonium  (cytosol)
   Genes: k79_64_69 or k79_6_8

69. Ribonucleoside-triphosphate reductase (CTP) (flavodoxin)
   CTP + Flavodoxin (reduced) - obsolete => DCTP + Flavodoxin (oxidized) - obsolete + H2O  (cytosol)
   Genes: k79_46_87 or (k79_46_87 and k79_46_94)

70. Ribonucleoside-diphosphate reductase (CDP), EC 1.17.4.1
   CDP + Reduced thioredoxin => DCDP + H2O + Oxidized thioredoxin  (cytosol)
   Genes: k79_104_9 or k79_3_11 or k79_75_166 or (k79_104_9 and k79_3_11) or (k79_3_11 and k79_3_12) or (k79_3_11 and k79_75_166)

71. Ribonucleoside-diphosphate reductase (CDP) (glutaredoxin)
   CDP + Glutaredoxin (reduced) => DCDP + Glutaredoxin (oxidized) + H2O  (cytosol)
   Genes: k79_3_11 or (k79_3_11 and k79_3_12)

72. Deoxyadenylate kinase, EC 2.7.4.11, 2.7.4.13, 2.7.4.3
   ATP + DAMP <=> ADP + DADP  (cytosol)
   Genes: k79_75_56

73. Nucleoside-diphosphate kinase (ATP:dADP), EC 2.7.4.6
   ATP + DADP <=> ADP + DATP  (cytosol)
   Genes: k79_75_56

74. DATP amine hydrolysis (spontaneous)
   DATP + H2O + H+ => DITP(4-) + Ammonium  (cytosol)
   Genes: none (spontaneous)

75. Nucleoside triphosphate pyrophosphorylase (ditp), EC 3.6.1.-, 3.6.1.66
   DITP(4-) + H2O => DIMP C10H12N4O7P + H+ + Diphosphate  (cytosol)
   Genes: k79_64_112

76. 5'-nucleotidase (dIMP)
   DIMP C10H12N4O7P + H2O => Deoxyinosine + Phosphate  (cytosol)
   Genes: k79_105_48

77. Diguanylate cyclase
   2 GTP => Cyclic diguanosine monophosphate + 2 Diphosphate  (cytosol)
   Genes: k79_15_3 or k79_34_3 or k79_34_8 or k79_64_2 or k79_73_119 or k79_92_61 or k79_99_10

78. GTP diphosphohydrolase, EC 3.6.1.5
   GTP + 2 H2O => GMP + 2 H+ + 2 Phosphate  (cytosol)
   Genes: k79_63_91

79. GTP amine hydrolysis (spontaneous)
   GTP + H2O + H+ => Ammonium + XTP  (cytosol)
   Genes: none (spontaneous)

80. Nucleoside triphosphate pyrophosphorylase (xtp), EC 3.6.1.-, 3.6.1.66
   H2O + XTP => H+ + Diphosphate + Xanthosine 5'-phosphate  (cytosol)
   Genes: k79_64_112

81. Guanylate cyclase, EC 4.6.1.1, 4.6.1.2
   GTP => 3',5'-Cyclic GMP + Diphosphate  (cytosol)
   Genes: k79_15_3 or k79_64_2 or k79_73_119 or k79_92_61

82. 3',5'-cyclic-nucleotide phosphodiesterase, EC 3.1.4.17, 3.1.4.35
   3',5'-Cyclic GMP + H2O => GMP + H+  (cytosol)
   Genes: k79_34_31 or k79_86_25 or k79_92_61 or k79_99_67

83. Linear diguanylate phosphodiesterase
   5-Phosphoguanylyl(3->5)guanosine + H2O => 2 GMP + H+  (cytosol)
   Genes: k79_92_61

84. Nucleoside-diphosphate kinase (ATP:GDP), EC 2.7.4.6
   ATP + GDP <=> ADP + GTP  (cytosol)
   Genes: k79_71_83 or k79_75_56

85. Nucleoside-diphosphate kinase (ATP:UDP), EC 2.7.4.6
   ATP + UDP <=> ADP + UTP  (cytosol)
   Genes: k79_75_56

86. Nucleoside triphosphate pyrophosphorylase (utp), EC 3.6.1.8, 3.6.1.9
   H2O + UTP => H+ + Diphosphate + UMP  (cytosol)
   Genes: k79_99_59

87. Ribonucleoside triphosphate reductase  UTP, EC 1.17.4.2
   Reduced thioredoxin + UTP => DUTP + H2O + Oxidized thioredoxin  (cytosol)
   Genes: k79_104_9 or k79_46_87 or k79_75_166 or (k79_46_87 and k79_46_94)

88. Ribonucleoside-triphosphate reductase (UTP) (flavodoxin)
   Flavodoxin (reduced) - obsolete + UTP => DUTP + Flavodoxin (oxidized) - obsolete + H2O  (cytosol)
   Genes: k79_46_87 or (k79_46_87 and k79_46_94)

89. Nicotinate-nucleotide adenylyltransferase, EC 2.7.7.1, 2.7.7.18
   ATP + H+ + Nicotinate D-ribonucleotide <=> Deamino-NAD+ + Diphosphate  (cytosol)
   Genes: k79_106_16

90. 5'-nucleotidase (dUMP), EC 3.1.3.5, 3.1.3.89
   DUMP + H2O => Deoxyuridine + Phosphate  (periplasm)
   Genes: k79_42_34

91. 5'-nucleotidase (UMP), EC 3.1.3.5
   H2O + UMP => Phosphate + Uridine  (periplasm)
   Genes: k79_42_34 or k79_78_72

92. 5'-nucleotidase (dCMP), EC 3.1.3.5, 3.1.3.89
   DCMP + H2O => Deoxycytidine + Phosphate  (periplasm)
   Genes: k79_42_34

93. 5'-nucleotidase (CMP), EC 3.1.3.5, 3.1.3.91
   CMP + H2O => Cytidine + Phosphate  (cytosol)
   Genes: k79_105_48 or k79_42_34 or k79_8_10

94. Cytidine deaminase, EC 3.5.4.5
   Cytidine + H2O + H+ => Ammonium + Uridine  (cytosol)
   Genes: k79_64_69

95. ATP:cytidine 5'-phosphotransferase, EC 2.7.1.213, 2.7.1.48
   ATP + Cytidine => ADP + CMP + H+  (cytosol)
   Genes: k79_106_19

96. Cytidine kinase (GTP), EC 2.7.1.213, 2.7.1.48
   Cytidine + GTP => CMP + GDP + H+  (cytosol)
   Genes: k79_106_19

97. 5'-nucleotidase (dTMP), EC 3.1.3.35, 3.1.3.5, 3.1.3.89
   DTMP + H2O => Phosphate + Thymidine  (periplasm)
   Genes: k79_42_34

98. 5'-nucleotidase (dAMP), EC 3.1.3.5, 3.1.3.89
   DAMP + H2O => Deoxyadenosine + Phosphate  (cytosol)
   Genes: k79_105_48 or k79_42_34 or k79_8_10

99. Deoxyadenosine deaminase, EC 3.5.4.4
   Deoxyadenosine + H2O + H+ => Deoxyinosine + Ammonium  (cytosol)
   Genes: k79_6_8

100. 5'-nucleotidase (dAMP), EC 3.1.3.5, 3.1.3.89
   DAMP + H2O => Deoxyadenosine + Phosphate  (periplasm)
   Genes: k79_42_34

101. 5'-nucleotidase (AMP), EC 3.1.3.5
   AMP + H2O => Adenosine + Phosphate  (cytosol)
   Genes: k79_105_48 or k79_42_34 or k79_63_118 or k79_8_10

102. Adenosine deaminase, EC 3.5.4.4
   Adenosine + H2O + H+ => Inosine + Ammonium  (cytosol)
   Genes: k79_46_27 or k79_6_8

103. Adenosine kinase, EC 2.7.1.20, 2.7.1.74
   Adenosine + ATP => ADP + AMP + H+  (cytosol)
   Genes: k79_6_5 or k79_75_56

104. Nucleoside-triphosphatase (GTP), EC 3.6.1.15, 3.6.1.5, 3.6.5.1, 3.6.5.2, 3.6.5.3, 3.6.5.4, 3.6.5.5, 3.6.5.6
   GTP + H2O => GDP + H+ + Phosphate  (cytosol)
   Genes: k79_34_35 or k79_64_104 or k79_75_32 or k79_78_5 or (k79_64_112 and k79_75_32 and k79_75_33)

105. Nucleoside triphosphate pyrophosphorylase (gtp), EC 3.6.1.-, 3.6.1.8, 3.6.1.9
   GTP + H2O => GMP + H+ + Diphosphate  (cytosol)
   Genes: k79_3_11 or k79_56_75

106. Pyruvate kinase(2), EC 2.7.1.40
   H+ + Phosphoenolpyruvate + UDP => Pyruvate + UTP  (cytosol)
   Genes: k79_71_83

107. Pyruvate kinase(3), EC 2.7.1.40
   GDP + H+ + Phosphoenolpyruvate => GTP + Pyruvate  (cytosol)
   Genes: k79_71_83

108. Ribonucleoside-diphosphate reductase (ADP), EC 1.17.4.1
   ADP + Reduced thioredoxin => DADP + H2O + Oxidized thioredoxin  (cytosol)
   Genes: k79_104_9 or k79_3_11 or k79_75_166 or (k79_104_9 and k79_3_11) or (k79_3_11 and k79_3_12) or (k79_3_11 and k79_75_166)

109. Ribonucleoside-diphosphate reductase (ADP) (glutaredoxin)
   ADP + Glutaredoxin (reduced) => DADP + Glutaredoxin (oxidized) + H2O  (cytosol)
   Genes: k79_3_11 or (k79_3_11 and k79_3_12)

110. Ribonucleoside-diphosphate reductase (GDP), EC 1.17.4.1
   GDP + Reduced thioredoxin => DGDP + H2O + Oxidized thioredoxin  (cytosol)
   Genes: k79_104_9 or k79_3_11 or k79_75_166 or (k79_104_9 and k79_3_11) or (k79_3_11 and k79_3_12) or (k79_3_11 and k79_75_166)

111. Deoxyguanylate kinase (dGMP:ATP), EC 2.7.4.12, 2.7.4.13, 2.7.4.8
   ATP + DGMP <=> ADP + DGDP  (cytosol)
   Genes: k79_63_10

112. Nucleoside-diphosphate kinase (ATP:dGDP), EC 2.7.4.6
   ATP + DGDP <=> ADP + DGTP  (cytosol)
   Genes: k79_75_56

113. Nucleoside triphosphate pyrophosphorylase (dgtp), EC 3.6.1.-, 3.6.1.19, 3.6.1.9
   DGTP + H2O => DGMP + H+ + Diphosphate  (cytosol)
   Genes: k79_56_75

114. 5'-nucleotidase (dGMP), EC 3.1.3.5, 3.1.3.89
   DGMP + H2O => Deoxyguanosine + Phosphate  (cytosol)
   Genes: k79_105_48 or k79_42_34 or k79_8_10

115. Ribonucleoside-diphosphate reductase (GDP) (glutaredoxin)
   GDP + Glutaredoxin (reduced) => DGDP + Glutaredoxin (oxidized) + H2O  (cytosol)
   Genes: k79_3_11 or (k79_3_11 and k79_3_12)

116. Ribonucleoside-diphosphate reductase (UDP), EC 1.17.4.1
   Reduced thioredoxin + UDP => DUDP + H2O + Oxidized thioredoxin  (cytosol)
   Genes: k79_104_9 or k79_3_11 or k79_75_166 or (k79_104_9 and k79_3_11) or (k79_3_11 and k79_3_12) or (k79_3_11 and k79_75_166)

117. Ribonucleoside-diphosphate reductase (UDP) (glutaredoxin)
   Glutaredoxin (reduced) + UDP => DUDP + Glutaredoxin (oxidized) + H2O  (cytosol)
   Genes: k79_3_11 or (k79_3_11 and k79_3_12)

118. Ribonucleoside triphosphate reductase  ATP, EC 1.17.4.2
   ATP + Reduced thioredoxin => DATP + H2O + Oxidized thioredoxin  (cytosol)
   Genes: k79_104_9 or k79_46_87 or k79_75_166 or (k79_46_87 and k79_46_94)

119. Ribonucleoside-triphosphate reductase (ATP) (flavodoxin)
   ATP + Flavodoxin (reduced) - obsolete => DATP + Flavodoxin (oxidized) - obsolete + H2O  (cytosol)
   Genes: k79_46_87 or (k79_46_87 and k79_46_94)

120. Ribonucleoside triphosphate reductase  GTP, EC 1.17.4.2
   GTP + Reduced thioredoxin => DGTP + H2O + Oxidized thioredoxin  (cytosol)
   Genes: k79_104_9 or k79_46_87 or k79_75_166 or (k79_46_87 and k79_46_94)

121. Ribonucleoside-triphosphate reductase (GTP) (flavodoxin)
   Flavodoxin (reduced) - obsolete + GTP => DGTP + Flavodoxin (oxidized) - obsolete + H2O  (cytosol)
   Genes: k79_46_87 or (k79_46_87 and k79_46_94)

Genes: k79_42_34, k79_78_72, k79_105_48, k79_46_27, k79_6_8, k79_46_26, k79_65_34, k79_75_56, k79_63_10, k79_93_67, k79_6_5, k79_42_71, k79_56_75, k79_75_81, k79_43_2, k79_63_92, k79_92_37, k79_99_6, k79_34_18, k79_64_69, k79_106_19, k79_63_30, k79_15_3, k79_34_3, k79_34_8, k79_64_2, k79_73_119, k79_92_61, k79_99_10, k79_31_10, k79_92_64, k79_63_48, k79_63_61, k79_63_91, k79_56_7, k79_75_97, k79_71_83, k79_106_16, k79_8_10, k79_63_118, k79_78_5, k79_34_35, k79_64_104, k79_75_32, k79_64_112, k79_75_33, k79_64_111, k79_3_11, k79_99_59, k79_86_25, k79_34_31, k79_99_67, k79_104_9, k79_75_166, k79_3_12, k79_46_87, k79_46_94, k79_63_54, k79_3_15, k79_115_6